295405.11 (emmamglass/PATHGENN), a genome-scale metabolic model of Bacteroides fragilis YCH46: subsystems with one or two reactions
The model file names no subsystems; reactions are grouped by the subsystem or pathway that their identifiers have in BiGG, VMH, KEGG or MetaCyc, so a group may be only a fragment of its pathway.
Gene identifiers with a prefix, such as bfr:BF1736, appear to be sequence matches in KEGG and can belong to other species.

Glycosphingolipid biosynthesis - ganglio series
- GM2 + H2O <=> N-Acetyl-beta-D-galactosamine + GM3 in the cytosol. N-Acetyl-D-galactosaminyl-(N-acetylneuraminyl)-D-galactosyl-D- glucosylceramide N-acetylhexosaminohydrolase (EC 3.2.1.52), encoded by bfr:BF1736 or fgg:FSB75_00750 or bfr:BF1036 or gdj:Gdia_1396 or grs:C7S20_18485 or ssut:TL13_1157 or bfr:BF0740 or bfr:BF2136 or chit:FW415_11335 or ark:D6B99_12610 or bfr:BF0381 or bfr:BF1734 or bfr:BF3249 or bfr:BF3819 or bfr:BF4250 or sor:SOR_1642 or bfr:BF3246.

cyanate degradation
- H2CO3 + H+ <=> H2O + CO2 in the cytosol. Carbonic acid hydro-lyase (EC 4.2.1.1), encoded by alg:AQULUS_11450 or bfg:BF638R_3149.

pyruvate fermentation to acetate and lactate I
- CoA + Pyruvate + NAD <=> Acetyl-CoA + NADH + CO2 in the cytosol. Pyruvate Dehydrogenase (EC 1.2.1.-, 1.2.1.M10, 1.2.4.1), encoded by bfr:BF0024 or bfr:BF1618.

superpathway of cytosolic glycolysis (plants), pyruvate dehydrogenase and TCA cycle
- 2-Oxoglutarate + NAD + CoA <=> Succinyl-CoA + NADH + CO2 in the cytosol. 2-Oxoglutarate dehydrogenase complex (EC 1.2.1.M9, 1.2.4.2, 1.8.1.4), encoded by bfr:BF0024 or bfr:BF1618 or bfr:BF1621.

lactose degradation II
- 3-Ketolactose + H2O <=> beta-D-Glucose + 3-Keto-beta-D-galactose in the cytosol. 3-Ketolactose Hydrolase (EC 3.2.1.23), encoded by pmw:B2K_29645 or bfr:BF0929 or bfr:BF0192 or luo:HHL09_23130 or bfr:BF0736 or lrs:PX52LOC_03356 or bfr:BF0030 or vbl:L21SP4_02132 or alus:STSP2_02465 or fgl:EM308_03155 or bfr:BF3244 or ctx:Clo1313_2861 or grc:GI584_08315 or bfr:BF3375 or bfr:BF1738 or alus:STSP2_02529 or pgs:CPT03_12245 or ttf:THTE_2820 or bfr:BF1664 or bfr:BF0380 or tsc:TSC_c19250 or ttj:TTHB032.

Phenylpropanoid biosynthesis
- 5-Hydroxyferuloyl-CoA + S-Adenosyl-L-methionine <=> Sinapoyl-CoA + S-Adenosyl-homocysteine + H+ in the cytosol. S-Adenosyl-L-Methionine:Caffeoyl-Coa 3-O-Methyltransferase (EC 2.1.1.104), encoded by bfg:BF638R_4358.
- beta-D-Glucosyl-2-coumarinate + H2O <=> 2-Coumarinate + beta-D-Glucose in the cytosol. Beta-D-Glucosyl-2-Coumarinate Glucohydrolase (EC 3.2.1.21), encoded by bfs:BF9343_2818 or bfr:BF0832 or salh:HMF8227_00894 or bfr:BF0330 or ttu:TERTU_3750 or bfr:BF3064 or bis:DXK01_002960 or bfr:BF0841 or dun:FDZ78_00815 or bfr:BF4372 or bfg:BF638R_0396 or bfr:BF0940.

beta-alanine biosynthesis II
- ATP + CoA + Propionate => Propionyl-CoA + PPi + AMP + H+ in the cytosol. Propionate--Coa Ligase (EC 6.2.1.1, 6.2.1.17), encoded by bfr:BF0528 or ruk:A4V00_09210.

Butirosin and neomycin biosynthesis
- FMNH2 + NAD <=> FMN + NADH + H+ in the cytosol. FMNH2:NAD+ oxidoreductase (EC 1.5.1.-, 1.5.1.29, 1.5.1.39), encoded by mpi:Mpet_2012 or ceu:A7L45_20090.
- NADPH + FMN + H+ <=> NADP + FMNH2 in the cytosol. FMN reductase (EC 1.5.1.-, 1.5.1.29, 1.5.1.38), encoded by mpi:Mpet_2012 or mbn:Mboo_1660 or fpla:A4U99_00840 or ceu:A7L45_20090 or vga:BSQ33_12440 or bcae:A4V03_13825.

Aminobenzoate degradation
- Vanillin + H2O + NAD <=> Vanillate + NADH + 2 H+ in the cytosol. vanillin:NAD oxidoreductase (EC 1.2.1.67), encoded by pstg:E8M01_18255.
- Benzamide + H2O => Benzoate + NH3 in the cytosol. Acylamide aminohydrolase (EC 3.5.1.4), encoded by vei:Veis_0353 or lagg:B0E33_10030.

N-Glycan biosynthesis
- Dolichyl phosphate + H+ + GDP-mannose <=> Dolichyl phosphate D-mannose + GDP in the cytosol. GDPmannose:dolichyl-phosphate O-beta-D-mannosyltransferase (EC 2.4.1.83), encoded by bfr:BF3128 or tprf:A3L09_05450 or gmr:GmarT_46440 or sgn:SGRA_0700 or bfs:BF9343_3177 or pjd:Pjdr2_5488.

Arachidonic acid metabolism
- 15(S)-HPETE + 2 GSH => Oxidized glutathione + 15(S)-HETE + H2O in the cytosol. Glutathione: 15-HPETE oxidoreductase (EC 1.11.1.9), encoded by eli:ELI_06990 or bfr:BF3886 or peg:E5R92_01000.
- 5(S)-HPETE + 2 GSH => 5-HETE + H2O + Oxidized glutathione in the cytosol. Glutathione: 5-HPETE oxidoreductase (EC 1.11.1.9), encoded by eli:ELI_06990 or bfr:BF3886 or peg:E5R92_01000.

Biosynthesis of ansamycins
- ribose-5-phosphate + Aminofructose 6-phosphate <=> Iminoerythrose 4-phosphate + Sedoheptulose7-phosphate in the cytosol. 1-deoxy-1-imino-D-erythrose 4-phosphate synthase (EC 2.2.1.1), encoded by bfr:BF1652.

Carbon fixation in photosynthetic organisms
- D-fructose-6-phosphate + Glyceraldehyde3-phosphate <=> D-Erythrose4-phosphate + D-Xylulose5-phosphate in the cytosol. Transketolase, Putative (EC 2.2.1.1), encoded by bfr:BF1652.
- Glycerone-phosphate + D-Erythrose4-phosphate <=> Sedoheptulose 1,7-bisphosphate in the cytosol. Sedoheptulose 1,7-Bisphosphate D-Glyceraldehyde-3-Phosphate-Lyase (EC 4.1.2.-, 4.1.2.13), encoded by bfr:BF3251 or bfr:BF3299.

Xylene degradation
- 2-Hydroxy-5-methyl-cis,cis-muconate <=> 2-Oxo-5-methyl-cis-muconate in the cytosol. 2-Hydroxy-5-Methyl-Cis,Cis-Muconate 2-Oxo-5-Methyl-Cis-Muconate Isomerase (EC 5.3.2.-), encoded by bfr:BF1962.

Caprolactam degradation
- 2-Oxepanone + H2O => 6-Hydroxyhexanoate + H+ in the cytosol. epsilon-Caprolactone lactonohydrolase (EC 3.1.1.-, 3.1.1.17), encoded by psl:Psta_4204.

Kdo transfer to lipid IVA III (Chlamydia)
- CMP-KDO + kdo2-lipid iva <=> Kdo3-lipid IVA + CMP + H+ in the cytosol. Cmp-3-Deoxy-D-Manno-Oct-2-Ulosonate:(Kdo)2-Lipid Iva 3-Deoxy-D-Manno-Oct-2-Ulosonate Transferase [(2->8) Glycosidic Bond-Forming] (EC 2.4.99.14), encoded by bfr:BF4205.

Biosynthesis of unsaturated fatty acids
- 3-Oxostearoyl-CoA + NADPH + H+ <=> 3-Hydroxystearoyl-CoA + NADP in the cytosol. rxn07573 (EC 1.1.1.-), encoded by rbt:NOVO_03635 or psor:RSJ16_11245 or bfr:BF4118 or fli:Fleli_3714 or bfr:BF1434 or dwd:DSCW_59060.

Metabolism of xenobiotics by cytochrome P450
- Chloral hydrate + NADH + H+ <=> Trichloroethanol + H2O + NAD in the cytosol. Trichloroethanol:NAD+ oxidoreductase (EC 1.1.1.1), encoded by bfr:BF1290.

Naphthalene degradation
- (2-Naphthyl)methanol + NAD <=> 2-Naphthaldehyde + NADH + H+ in the cytosol. Alcohol:Nad+ Oxidoreductase (EC 1.1.1.1), encoded by bfr:BF1290.
- 1-Naphthalenemethanol + NAD <=> 1-Naphthaldehyde + NADH + H+ in the cytosol. 1-Hydroxymethylnaphthalene:Nad+ Oxidoreductase (EC 1.1.1.1), encoded by bfr:BF1290.

Tyrosine metabolism
- 3,4-Dihydroxymandelaldehyde + NADH + H+ <=> 3,4-Dihydroxyphenylethyleneglycol + NAD in the cytosol. 3,4-Dihydroxyphenylglycolaldehyde Reductase (EC 1.1.1.1), encoded by bfr:BF1290.
- 3-Fumarylpyruvate + H2O => Pyruvate + H+ + Fumarate in the cytosol. 3-Fumarylpyruvate Fumarylhydrolase (EC 3.7.1.-, 3.7.1.20, 3.7.1.5), encoded by bfb:VU15_18020.

Butanoate metabolism
- Butyrate + ATP <=> Butanoylphosphate + ADP in the cytosol. Atp:Butanoate 1-Phosphotransferase (EC 2.7.2.7), encoded by bfr:BF4336.
- Phosphate + Butyryl-CoA <=> Butanoylphosphate + CoA in the cytosol. Butanoyl-Coa:Phosphate Butanoyltransferase (EC 2.3.1.19), encoded by bfr:BF4337 or gem:GM21_1110.

enterobacterial common antigen biosynthesis
- UDP-N-acetylglucosamine + Undecaprenylphosphate <=> Undecaprenyl diphospho N-acetyl-glucosamine + UMP in the cytosol. Udp-N-Acetyl-D-Glucosamine:Undecaprenyl-Phosphate N-Acetyl-D-Glucosamine Phosphotransferase (EC 2.7.8.33), encoded by gur:Gura_3046 or parc:CI960_03185 or ego:BBD34_05865.

Limonene and pinene degradation
- Perillyl alcohol + NAD <=> Perillaldehyde + NADH + H+ in the cytosol. Perillyl-alcohol:NAD+ oxidoreductase (EC 1.1.1.144), encoded by ag:AAC25032.
- Perillaldehyde + H2O + NAD <=> Perillic acid + NADH + 2 H+ in the cytosol. Aldehyde:NAD+ oxidoreductase (EC 1.2.1.3), encoded by sld:T261_0279.

S-methyl-5'-thioadenosine degradation III
- H2O + H+ + 5-Methylthioadenosine <=> 5'-Deoxy-5'-methylthioinosine + NH3 in the cytosol. S-Methyl-5'-Thioadenosine Amidohydrolase (EC 3.5.4.31), encoded by afla:FHG64_01550.

Ether lipid metabolism
- Plasmenylethanolamine + H2O <=> 1-Alkenyl-2-acylglycerol + H+ + Phosphoethanolamine in the cytosol. Plasmenylethanolamine ethanolamine phosphohydrolase (EC 3.1.4.3), encoded by bgl:bglu_2g01090.

Lysine degradation
- L-Lysine <=> L-beta-Lysine in the cytosol. L-Lysine 2,3-aminomutase (EC 5.4.3.2), encoded by bfr:BF3578.

Styrene degradation
- Acrylamide + H2O => Acrylate + NH3 in the cytosol. Acrylamidase (EC 3.5.1.4), encoded by vei:Veis_0353 or lagg:B0E33_10030.

Biosynthesis of type II polyketide backbone
- 3,5,7,9,11,13,15-Heptaoxo-hexadecanoyl-[acp] <=> 7,9,12-Octaketide intermediate 1 in the cytosol. R09259, encoded by svi:Svir_33710.

molybdenum cofactor biosynthesis
- Molybdate + 5'-O-{[({[(5aR,8R,9aR)-2-amino-4-oxo-6-sulfanyl-7-sulfido-3,5,5a,8,9a,10-hexahydro-4H-pyrano[3,2-g]pteridin-8-yl]methoxy}phosphinato)oxy]phosphinato}adenosine + H+ <=> Mo-molybdopterin + H2O + AMP in the cytosol. Adenylyl-Molybdopterin:Molybdate Molybdate Transferase (Amp-Forming) (EC 2.10.1.1), encoded by aai:AARI_04680 or iva:Isova_2221.

Biosynthesis of type II polyketide products
- Plicamycin => 4'-keto-mithramycin + 2 H+ in the cytosol. R09354, encoded by ag:CAK50787.

superpathway of (Kdo)2-lipid A biosynthesis
- D-Ribulose5-phosphate <=> D-Arabinose5-phosphate in the cytosol. D-Arabinose-5-Phosphate Aldose-Ketose-Isomerase (EC 5.3.1.13), encoded by bfr:BF0172 or lum:CNR27_13340.

superpathway of seleno-compound metabolism
- O-Acetyl-L-serine + Selenide <=> Selenocysteine + Acetate in the cytosol. O3-Acetyl-L-serine acetate-lyase (adding hydrogen sulfide) (EC 2.5.1.47), encoded by bfr:BF4576 or pfla:Pflav_073950 or bfr:BF3430.

dTDP-3-acetamido-alpha-D-fucose biosynthesis
- dTDP-3-amino-3,6-dideoxy-alpha-D-galactopyranose + 2-Oxoglutarate <=> TDP-3-keto-6-deoxy--alphaD-galactose + L-Glutamate in the cytosol. Dtdp-3-Amino-3,6-Dideoxy-Alpha-D-Galactopyranose:2-Oxoglutarate Aminotransferase (EC 2.6.1.90), encoded by ag:AAS55722.
- dTDP-4-oxo-6-deoxy-D-glucose <=> TDP-3-keto-6-deoxy--alphaD-galactose in the cytosol. Dtdp-4-Dehydro-6-Deoxy-Alpha-D-Glucopyranose:Dtdp-3-Dehydro-6-Deoxy-Alpha-D-Galactopyranose Isomerase (EC 5.3.2.3), encoded by ag:AAS55720.

C5-Branched dibasic acid metabolism
- Itaconate + ATP + CoA <=> Itaconyl-CoA + ADP + Phosphate in the cytosol. Itaconate--CoA ligase (ADP-forming) (EC 6.2.1.5), encoded by bcac:CGC64_13280 or bfr:BF2256 or bfr:BF2257.

L-methionine biosynthesis IV (archaea)
- 2 Reduced-ferredoxins + 3 H+ + H2S + L-Aspartate4-semialdehyde <=> 2 Oxidized-ferredoxins + H2O + Homocysteine in the cytosol. rxn41427_c (EC 2.8.1.m), no gene assigned.

capsaicin biosynthesis
- Isobutyryl-CoA + 9 NADPH + 8 H+ + 2 Malonyl-acyl-carrierprotein- <=> (E)-8-methyl-6-nonenoate + 5 H2O + 9 NADP + CoA + 2 ACP in the cytosol. rxn41088_c, no gene assigned.
- 3 H2O + H+ + Isobutyryl-CoA + 2 Malonyl-acyl-carrierprotein- <=> 4 O2 + CoA + 2 ACP + (E)-8-methyl-6-nonenoate in the cytosol. RXN-8926, no gene assigned.

iron reduction and absorption
- 2 Fe2+ [extracellular] <=> 2 Fe2+ [cytosol]. RXN-9458.ce, no gene assigned.

L-lysine biosynthesis I
- Pyruvate + L-Aspartate4-semialdehyde => Dihydrodipicolinate + 2 H2O + H+ in the cytosol. L-Aspartate-4-Semialdehyde Hydro-Lyase (Adding Pyruvate And Cyclizing) (EC 4.2.1.52), no gene assigned.

nitrate reduction I (denitrification)
- Nitrite [extracellular] + Nitrate [extracellular] <=> Nitrate [cytosol] + Nitrite [cytosol]. Trans-Rxn0-239.Cp, no gene assigned.

type IV lipoteichoic acid biosynthesis (S. pneumoniae)
- Choline [extracellular] <=> Choline [cytosol]. choline transport via diffusion (extracellular to periplasm), no gene assigned.

assimilatory sulfate reduction II
- 3 H2O + H2S + 6 Oxidized-ferredoxins <=> 6 H+ + Sulfite + 6 Reduced-ferredoxins in the cytosol. SULFITE-REDUCTASE-FERREDOXIN-RXN (EC 1.8.7.1), no gene assigned.